Reactions with no subsystem in an organism or community that the file does not name (part 419 of 494)
Subsystem of ME_matrix_GlcAer_WT (opencobra/cobratoolbox), a genome-scale metabolic model of an organism or community that the file does not name. It holds 61636 reactions.

- 18 GTP C10H12N5O14P3 + 36 H2O + tl_term_b1286_18_rib_cplx -> 18 EF-G.GDP + 18 EF-Tu.GDP + 18 RF1_mono_inact + 18 RF3_mono.GDP_inact + 18 Rrf_mono_inact + 18 ala1_tRNA + 18 b1286 [aa] + b1286_mRNA_2 + 18 GDP C10H12N5O11P2 + 54 H+ + 54 Phosphate + 18 rib_70. tl_term_b1286_18_rib2, no gene assigned.
- b1286_mRNA_2 -> b1286_mRNA_1 + b1286_min_slack + b1286_max_slack. b1286_CONV2, no gene assigned.
- 18 RF2_mono + 18 RF3_mono.GDP + 18 Rrf_mono + rib_70_elo2_b1286_18_cplx <-> tl_term_b1286_18_rib_cplx2. tl_term_b1286_18_rib_RF2_1, no gene assigned.
- 18 GTP C10H12N5O14P3 + 36 H2O + tl_term_b1286_18_rib_cplx2 -> 18 EF-G.GDP + 18 EF-Tu.GDP + 18 RF2_mono_inact + 18 RF3_mono.GDP_inact + 18 Rrf_mono_inact + 18 ala1_tRNA + 18 b1286 [aa] + b1286_mRNA_2 + 18 GDP C10H12N5O11P2 + 54 H+ + 54 Phosphate + 18 rib_70. tl_term_b1286_18_rib_RF2_2, no gene assigned.
- RF1_mono + RF3_mono.GDP + Rrf_mono + rib_70_elo2_b1286_1_cplx <-> tl_term_b1286_1_rib_cplx. tl_term_b1286_1_rib1, no gene assigned.
- GTP C10H12N5O14P3 + 2 H2O + tl_term_b1286_1_rib_cplx -> EF-G.GDP + EF-Tu.GDP + RF1_mono_inact + RF3_mono.GDP_inact + Rrf_mono_inact + ala1_tRNA + b1286 [aa] + b1286_mRNA_2 + GDP C10H12N5O11P2 + 3 H+ + 3 Phosphate + rib_70. tl_term_b1286_1_rib2, no gene assigned.
- RF2_mono + RF3_mono.GDP + Rrf_mono + rib_70_elo2_b1286_1_cplx <-> tl_term_b1286_1_rib_cplx2. tl_term_b1286_1_rib_RF2_1, no gene assigned.
- GTP C10H12N5O14P3 + 2 H2O + tl_term_b1286_1_rib_cplx2 -> EF-G.GDP + EF-Tu.GDP + RF2_mono_inact + RF3_mono.GDP_inact + Rrf_mono_inact + ala1_tRNA + b1286 [aa] + b1286_mRNA_2 + GDP C10H12N5O11P2 + 3 H+ + 3 Phosphate + rib_70. tl_term_b1286_1_rib_RF2_2, no gene assigned.
- 37 RF1_mono + 37 RF3_mono.GDP + 37 Rrf_mono + rib_70_elo2_b1286_37_cplx <-> tl_term_b1286_37_rib_cplx. tl_term_b1286_37_rib1, no gene assigned.
- 37 GTP C10H12N5O14P3 + 74 H2O + tl_term_b1286_37_rib_cplx -> 37 EF-G.GDP + 37 EF-Tu.GDP + 37 RF1_mono_inact + 37 RF3_mono.GDP_inact + 37 Rrf_mono_inact + 37 ala1_tRNA + 37 b1286 [aa] + b1286_mRNA_2 + 37 GDP C10H12N5O11P2 + 111 H+ + 111 Phosphate + 37 rib_70. tl_term_b1286_37_rib2, no gene assigned.
- 37 RF2_mono + 37 RF3_mono.GDP + 37 Rrf_mono + rib_70_elo2_b1286_37_cplx <-> tl_term_b1286_37_rib_cplx2. tl_term_b1286_37_rib_RF2_1, no gene assigned.
- 37 GTP C10H12N5O14P3 + 74 H2O + tl_term_b1286_37_rib_cplx2 -> 37 EF-G.GDP + 37 EF-Tu.GDP + 37 RF2_mono_inact + 37 RF3_mono.GDP_inact + 37 Rrf_mono_inact + 37 ala1_tRNA + 37 b1286 [aa] + b1286_mRNA_2 + 37 GDP C10H12N5O11P2 + 111 H+ + 111 Phosphate + 37 rib_70. tl_term_b1286_37_rib_RF2_2, no gene assigned.
- 15 RF1_mono + 15 RF3_mono.GDP + 15 Rrf_mono + rib_70_elo2_b1288_15_cplx <-> tl_term_b1288_15_rib_cplx. tl_term_b1288_15_rib1, no gene assigned.
- 15 GTP C10H12N5O14P3 + 30 H2O + tl_term_b1288_15_rib_cplx -> 15 EF-G.GDP + 15 EF-Tu.GDP + 15 RF1_mono_inact + 15 RF3_mono.GDP_inact + 15 Rrf_mono_inact + 15 b1288 [aa] + b1288_mRNA_2 + 15 GDP C10H12N5O11P2 + 45 H+ + 15 lys1_tRNA + 45 Phosphate + 15 rib_70. tl_term_b1288_15_rib2, no gene assigned.
- b1288_mRNA_2 -> b1288_mRNA_1 + b1288_min_slack + b1288_max_slack. b1288_CONV2, no gene assigned.
- 15 RF2_mono + 15 RF3_mono.GDP + 15 Rrf_mono + rib_70_elo2_b1288_15_cplx <-> tl_term_b1288_15_rib_cplx2. tl_term_b1288_15_rib_RF2_1, no gene assigned.
- 15 GTP C10H12N5O14P3 + 30 H2O + tl_term_b1288_15_rib_cplx2 -> 15 EF-G.GDP + 15 EF-Tu.GDP + 15 RF2_mono_inact + 15 RF3_mono.GDP_inact + 15 Rrf_mono_inact + 15 b1288 [aa] + b1288_mRNA_2 + 15 GDP C10H12N5O11P2 + 45 H+ + 15 lys1_tRNA + 45 Phosphate + 15 rib_70. tl_term_b1288_15_rib_RF2_2, no gene assigned.
- RF1_mono + RF3_mono.GDP + Rrf_mono + rib_70_elo2_b1288_1_cplx <-> tl_term_b1288_1_rib_cplx. tl_term_b1288_1_rib1, no gene assigned.
- GTP C10H12N5O14P3 + 2 H2O + tl_term_b1288_1_rib_cplx -> EF-G.GDP + EF-Tu.GDP + RF1_mono_inact + RF3_mono.GDP_inact + Rrf_mono_inact + b1288 [aa] + b1288_mRNA_2 + GDP C10H12N5O11P2 + 3 H+ + lys1_tRNA + 3 Phosphate + rib_70. tl_term_b1288_1_rib2, no gene assigned.
- RF2_mono + RF3_mono.GDP + Rrf_mono + rib_70_elo2_b1288_1_cplx <-> tl_term_b1288_1_rib_cplx2. tl_term_b1288_1_rib_RF2_1, no gene assigned.
- GTP C10H12N5O14P3 + 2 H2O + tl_term_b1288_1_rib_cplx2 -> EF-G.GDP + EF-Tu.GDP + RF2_mono_inact + RF3_mono.GDP_inact + Rrf_mono_inact + b1288 [aa] + b1288_mRNA_2 + GDP C10H12N5O11P2 + 3 H+ + lys1_tRNA + 3 Phosphate + rib_70. tl_term_b1288_1_rib_RF2_2, no gene assigned.
- 7 RF1_mono + 7 RF3_mono.GDP + 7 Rrf_mono + rib_70_elo2_b1288_7_cplx <-> tl_term_b1288_7_rib_cplx. tl_term_b1288_7_rib1, no gene assigned.
- 7 GTP C10H12N5O14P3 + 14 H2O + tl_term_b1288_7_rib_cplx -> 7 EF-G.GDP + 7 EF-Tu.GDP + 7 RF1_mono_inact + 7 RF3_mono.GDP_inact + 7 Rrf_mono_inact + 7 b1288 [aa] + b1288_mRNA_2 + 7 GDP C10H12N5O11P2 + 21 H+ + 7 lys1_tRNA + 21 Phosphate + 7 rib_70. tl_term_b1288_7_rib2, no gene assigned.
- 7 RF2_mono + 7 RF3_mono.GDP + 7 Rrf_mono + rib_70_elo2_b1288_7_cplx <-> tl_term_b1288_7_rib_cplx2. tl_term_b1288_7_rib_RF2_1, no gene assigned.
- 7 GTP C10H12N5O14P3 + 14 H2O + tl_term_b1288_7_rib_cplx2 -> 7 EF-G.GDP + 7 EF-Tu.GDP + 7 RF2_mono_inact + 7 RF3_mono.GDP_inact + 7 Rrf_mono_inact + 7 b1288 [aa] + b1288_mRNA_2 + 7 GDP C10H12N5O11P2 + 21 H+ + 7 lys1_tRNA + 21 Phosphate + 7 rib_70. tl_term_b1288_7_rib_RF2_2, no gene assigned.
- 15 RF1_mono + 15 RF3_mono.GDP + 15 Rrf_mono + rib_70_elo2_b1290_15_cplx <-> tl_term_b1290_15_rib_cplx. tl_term_b1290_15_rib1, no gene assigned.
- 15 GTP C10H12N5O14P3 + 30 H2O + tl_term_b1290_15_rib_cplx -> 15 EF-G.GDP + 15 EF-Tu.GDP + 15 RF1_mono_inact + 15 RF3_mono.GDP_inact + 15 Rrf_mono_inact + 15 arg1_tRNA + 15 b1290 [aa] + b1290_mRNA_2 + 15 GDP C10H12N5O11P2 + 45 H+ + 45 Phosphate + 15 rib_70. tl_term_b1290_15_rib2, no gene assigned.
- b1290_mRNA_2 -> b1290_mRNA_1 + b1290_min_slack + b1290_max_slack. b1290_CONV2, no gene assigned.
- 15 RF2_mono + 15 RF3_mono.GDP + 15 Rrf_mono + rib_70_elo2_b1290_15_cplx <-> tl_term_b1290_15_rib_cplx2. tl_term_b1290_15_rib_RF2_1, no gene assigned.
- 15 GTP C10H12N5O14P3 + 30 H2O + tl_term_b1290_15_rib_cplx2 -> 15 EF-G.GDP + 15 EF-Tu.GDP + 15 RF2_mono_inact + 15 RF3_mono.GDP_inact + 15 Rrf_mono_inact + 15 arg1_tRNA + 15 b1290 [aa] + b1290_mRNA_2 + 15 GDP C10H12N5O11P2 + 45 H+ + 45 Phosphate + 15 rib_70. tl_term_b1290_15_rib_RF2_2, no gene assigned.
- RF1_mono + RF3_mono.GDP + Rrf_mono + rib_70_elo2_b1290_1_cplx <-> tl_term_b1290_1_rib_cplx. tl_term_b1290_1_rib1, no gene assigned.
- GTP C10H12N5O14P3 + 2 H2O + tl_term_b1290_1_rib_cplx -> EF-G.GDP + EF-Tu.GDP + RF1_mono_inact + RF3_mono.GDP_inact + Rrf_mono_inact + arg1_tRNA + b1290 [aa] + b1290_mRNA_2 + GDP C10H12N5O11P2 + 3 H+ + 3 Phosphate + rib_70. tl_term_b1290_1_rib2, no gene assigned.
- RF2_mono + RF3_mono.GDP + Rrf_mono + rib_70_elo2_b1290_1_cplx <-> tl_term_b1290_1_rib_cplx2. tl_term_b1290_1_rib_RF2_1, no gene assigned.
- GTP C10H12N5O14P3 + 2 H2O + tl_term_b1290_1_rib_cplx2 -> EF-G.GDP + EF-Tu.GDP + RF2_mono_inact + RF3_mono.GDP_inact + Rrf_mono_inact + arg1_tRNA + b1290 [aa] + b1290_mRNA_2 + GDP C10H12N5O11P2 + 3 H+ + 3 Phosphate + rib_70. tl_term_b1290_1_rib_RF2_2, no gene assigned.
- 7 RF1_mono + 7 RF3_mono.GDP + 7 Rrf_mono + rib_70_elo2_b1290_7_cplx <-> tl_term_b1290_7_rib_cplx. tl_term_b1290_7_rib1, no gene assigned.
- 7 GTP C10H12N5O14P3 + 14 H2O + tl_term_b1290_7_rib_cplx -> 7 EF-G.GDP + 7 EF-Tu.GDP + 7 RF1_mono_inact + 7 RF3_mono.GDP_inact + 7 Rrf_mono_inact + 7 arg1_tRNA + 7 b1290 [aa] + b1290_mRNA_2 + 7 GDP C10H12N5O11P2 + 21 H+ + 21 Phosphate + 7 rib_70. tl_term_b1290_7_rib2, no gene assigned.
- 7 RF2_mono + 7 RF3_mono.GDP + 7 Rrf_mono + rib_70_elo2_b1290_7_cplx <-> tl_term_b1290_7_rib_cplx2. tl_term_b1290_7_rib_RF2_1, no gene assigned.
- 7 GTP C10H12N5O14P3 + 14 H2O + tl_term_b1290_7_rib_cplx2 -> 7 EF-G.GDP + 7 EF-Tu.GDP + 7 RF2_mono_inact + 7 RF3_mono.GDP_inact + 7 Rrf_mono_inact + 7 arg1_tRNA + 7 b1290 [aa] + b1290_mRNA_2 + 7 GDP C10H12N5O11P2 + 21 H+ + 21 Phosphate + 7 rib_70. tl_term_b1290_7_rib_RF2_2, no gene assigned.
- 19 RF1_mono + 19 RF3_mono.GDP + 19 Rrf_mono + rib_70_elo2_b1291_19_cplx <-> tl_term_b1291_19_rib_cplx. tl_term_b1291_19_rib1, no gene assigned.
- 19 GTP C10H12N5O14P3 + 38 H2O + tl_term_b1291_19_rib_cplx -> 19 EF-G.GDP + 19 EF-Tu.GDP + 19 RF1_mono_inact + 19 RF3_mono.GDP_inact + 19 Rrf_mono_inact + 19 b1291 [aa] + b1291_mRNA_2 + 19 GDP C10H12N5O11P2 + 19 glu1_tRNA + 57 H+ + 57 Phosphate + 19 rib_70. tl_term_b1291_19_rib2, no gene assigned.
- b1291_mRNA_2 -> b1291_mRNA_1 + b1291_min_slack + b1291_max_slack. b1291_CONV2, no gene assigned.
- RF1_mono + RF3_mono.GDP + Rrf_mono + rib_70_elo2_b1291_1_cplx <-> tl_term_b1291_1_rib_cplx. tl_term_b1291_1_rib1, no gene assigned.
- GTP C10H12N5O14P3 + 2 H2O + tl_term_b1291_1_rib_cplx -> EF-G.GDP + EF-Tu.GDP + RF1_mono_inact + RF3_mono.GDP_inact + Rrf_mono_inact + b1291 [aa] + b1291_mRNA_2 + GDP C10H12N5O11P2 + glu1_tRNA + 3 H+ + 3 Phosphate + rib_70. tl_term_b1291_1_rib2, no gene assigned.
- 9 RF1_mono + 9 RF3_mono.GDP + 9 Rrf_mono + rib_70_elo2_b1291_9_cplx <-> tl_term_b1291_9_rib_cplx. tl_term_b1291_9_rib1, no gene assigned.
- 9 GTP C10H12N5O14P3 + 18 H2O + tl_term_b1291_9_rib_cplx -> 9 EF-G.GDP + 9 EF-Tu.GDP + 9 RF1_mono_inact + 9 RF3_mono.GDP_inact + 9 Rrf_mono_inact + 9 b1291 [aa] + b1291_mRNA_2 + 9 GDP C10H12N5O11P2 + 9 glu1_tRNA + 27 H+ + 27 Phosphate + 9 rib_70. tl_term_b1291_9_rib2, no gene assigned.
- 17 RF1_mono + 17 RF3_mono.GDP + 17 Rrf_mono + rib_70_elo2_b1292_17_cplx <-> tl_term_b1292_17_rib_cplx. tl_term_b1292_17_rib1, no gene assigned.
- 17 GTP C10H12N5O14P3 + 34 H2O + tl_term_b1292_17_rib_cplx -> 17 EF-G.GDP + 17 EF-Tu.GDP + 17 RF1_mono_inact + 17 RF3_mono.GDP_inact + 17 Rrf_mono_inact + 17 b1292 [aa] + b1292_mRNA_2 + 17 GDP C10H12N5O11P2 + 17 glu1_tRNA + 51 H+ + 51 Phosphate + 17 rib_70. tl_term_b1292_17_rib2, no gene assigned.
- b1292_mRNA_2 -> b1292_mRNA_1 + b1292_min_slack + b1292_max_slack. b1292_CONV2, no gene assigned.
- 17 RF2_mono + 17 RF3_mono.GDP + 17 Rrf_mono + rib_70_elo2_b1292_17_cplx <-> tl_term_b1292_17_rib_cplx2. tl_term_b1292_17_rib_RF2_1, no gene assigned.
- 17 GTP C10H12N5O14P3 + 34 H2O + tl_term_b1292_17_rib_cplx2 -> 17 EF-G.GDP + 17 EF-Tu.GDP + 17 RF2_mono_inact + 17 RF3_mono.GDP_inact + 17 Rrf_mono_inact + 17 b1292 [aa] + b1292_mRNA_2 + 17 GDP C10H12N5O11P2 + 17 glu1_tRNA + 51 H+ + 51 Phosphate + 17 rib_70. tl_term_b1292_17_rib_RF2_2, no gene assigned.
- RF1_mono + RF3_mono.GDP + Rrf_mono + rib_70_elo2_b1292_1_cplx <-> tl_term_b1292_1_rib_cplx. tl_term_b1292_1_rib1, no gene assigned.
- GTP C10H12N5O14P3 + 2 H2O + tl_term_b1292_1_rib_cplx -> EF-G.GDP + EF-Tu.GDP + RF1_mono_inact + RF3_mono.GDP_inact + Rrf_mono_inact + b1292 [aa] + b1292_mRNA_2 + GDP C10H12N5O11P2 + glu1_tRNA + 3 H+ + 3 Phosphate + rib_70. tl_term_b1292_1_rib2, no gene assigned.
- RF2_mono + RF3_mono.GDP + Rrf_mono + rib_70_elo2_b1292_1_cplx <-> tl_term_b1292_1_rib_cplx2. tl_term_b1292_1_rib_RF2_1, no gene assigned.
- GTP C10H12N5O14P3 + 2 H2O + tl_term_b1292_1_rib_cplx2 -> EF-G.GDP + EF-Tu.GDP + RF2_mono_inact + RF3_mono.GDP_inact + Rrf_mono_inact + b1292 [aa] + b1292_mRNA_2 + GDP C10H12N5O11P2 + glu1_tRNA + 3 H+ + 3 Phosphate + rib_70. tl_term_b1292_1_rib_RF2_2, no gene assigned.
- 8 RF1_mono + 8 RF3_mono.GDP + 8 Rrf_mono + rib_70_elo2_b1292_8_cplx <-> tl_term_b1292_8_rib_cplx. tl_term_b1292_8_rib1, no gene assigned.
- 8 GTP C10H12N5O14P3 + 16 H2O + tl_term_b1292_8_rib_cplx -> 8 EF-G.GDP + 8 EF-Tu.GDP + 8 RF1_mono_inact + 8 RF3_mono.GDP_inact + 8 Rrf_mono_inact + 8 b1292 [aa] + b1292_mRNA_2 + 8 GDP C10H12N5O11P2 + 8 glu1_tRNA + 24 H+ + 24 Phosphate + 8 rib_70. tl_term_b1292_8_rib2, no gene assigned.
- 8 RF2_mono + 8 RF3_mono.GDP + 8 Rrf_mono + rib_70_elo2_b1292_8_cplx <-> tl_term_b1292_8_rib_cplx2. tl_term_b1292_8_rib_RF2_1, no gene assigned.
- 8 GTP C10H12N5O14P3 + 16 H2O + tl_term_b1292_8_rib_cplx2 -> 8 EF-G.GDP + 8 EF-Tu.GDP + 8 RF2_mono_inact + 8 RF3_mono.GDP_inact + 8 Rrf_mono_inact + 8 b1292 [aa] + b1292_mRNA_2 + 8 GDP C10H12N5O11P2 + 8 glu1_tRNA + 24 H+ + 24 Phosphate + 8 rib_70. tl_term_b1292_8_rib_RF2_2, no gene assigned.
- 18 RF2_mono + 18 RF3_mono.GDP + 18 Rrf_mono + rib_70_elo2_b1293_18_cplx <-> tl_term_b1293_18_rib_cplx. tl_term_b1293_18_rib1, no gene assigned.
- 18 GTP C10H12N5O14P3 + 36 H2O + tl_term_b1293_18_rib_cplx -> 18 EF-G.GDP + 18 EF-Tu.GDP + 18 RF2_mono_inact + 18 RF3_mono.GDP_inact + 18 Rrf_mono_inact + 18 arg1_tRNA + 18 b1293 [aa] + b1293_mRNA_2 + 18 GDP C10H12N5O11P2 + 54 H+ + 54 Phosphate + 18 rib_70. tl_term_b1293_18_rib2, no gene assigned.
- b1293_mRNA_2 -> b1293_mRNA_1 + b1293_min_slack + b1293_max_slack. b1293_CONV2, no gene assigned.
- RF2_mono + RF3_mono.GDP + Rrf_mono + rib_70_elo2_b1293_1_cplx <-> tl_term_b1293_1_rib_cplx. tl_term_b1293_1_rib1, no gene assigned.
- GTP C10H12N5O14P3 + 2 H2O + tl_term_b1293_1_rib_cplx -> EF-G.GDP + EF-Tu.GDP + RF2_mono_inact + RF3_mono.GDP_inact + Rrf_mono_inact + arg1_tRNA + b1293 [aa] + b1293_mRNA_2 + GDP C10H12N5O11P2 + 3 H+ + 3 Phosphate + rib_70. tl_term_b1293_1_rib2, no gene assigned.
- 9 RF2_mono + 9 RF3_mono.GDP + 9 Rrf_mono + rib_70_elo2_b1293_9_cplx <-> tl_term_b1293_9_rib_cplx. tl_term_b1293_9_rib1, no gene assigned.
- 9 GTP C10H12N5O14P3 + 18 H2O + tl_term_b1293_9_rib_cplx -> 9 EF-G.GDP + 9 EF-Tu.GDP + 9 RF2_mono_inact + 9 RF3_mono.GDP_inact + 9 Rrf_mono_inact + 9 arg1_tRNA + 9 b1293 [aa] + b1293_mRNA_2 + 9 GDP C10H12N5O11P2 + 27 H+ + 27 Phosphate + 9 rib_70. tl_term_b1293_9_rib2, no gene assigned.
- 16 RF1_mono + 16 RF3_mono.GDP + 16 Rrf_mono + rib_70_elo2_b1294_16_cplx <-> tl_term_b1294_16_rib_cplx. tl_term_b1294_16_rib1, no gene assigned.
- 16 GTP C10H12N5O14P3 + 32 H2O + tl_term_b1294_16_rib_cplx -> 16 EF-G.GDP + 16 EF-Tu.GDP + 16 RF1_mono_inact + 16 RF3_mono.GDP_inact + 16 Rrf_mono_inact + 16 b1294 [aa] + b1294_mRNA_2 + 16 GDP C10H12N5O11P2 + 48 H+ + 48 Phosphate + 16 proM_tRNA + 16 rib_70. tl_term_b1294_16_rib2, no gene assigned.
- b1294_mRNA_2 -> b1294_mRNA_1 + b1294_min_slack + b1294_max_slack. b1294_CONV2, no gene assigned.
- RF1_mono + RF3_mono.GDP + Rrf_mono + rib_70_elo2_b1294_1_cplx <-> tl_term_b1294_1_rib_cplx. tl_term_b1294_1_rib1, no gene assigned.
- GTP C10H12N5O14P3 + 2 H2O + tl_term_b1294_1_rib_cplx -> EF-G.GDP + EF-Tu.GDP + RF1_mono_inact + RF3_mono.GDP_inact + Rrf_mono_inact + b1294 [aa] + b1294_mRNA_2 + GDP C10H12N5O11P2 + 3 H+ + 3 Phosphate + proM_tRNA + rib_70. tl_term_b1294_1_rib2, no gene assigned.
- 32 RF1_mono + 32 RF3_mono.GDP + 32 Rrf_mono + rib_70_elo2_b1294_32_cplx <-> tl_term_b1294_32_rib_cplx. tl_term_b1294_32_rib1, no gene assigned.
- 32 GTP C10H12N5O14P3 + 64 H2O + tl_term_b1294_32_rib_cplx -> 32 EF-G.GDP + 32 EF-Tu.GDP + 32 RF1_mono_inact + 32 RF3_mono.GDP_inact + 32 Rrf_mono_inact + 32 b1294 [aa] + b1294_mRNA_2 + 32 GDP C10H12N5O11P2 + 96 H+ + 96 Phosphate + 32 proM_tRNA + 32 rib_70. tl_term_b1294_32_rib2, no gene assigned.
- 13 RF1_mono + 13 RF3_mono.GDP + 13 Rrf_mono + rib_70_elo2_b1296_13_cplx <-> tl_term_b1296_13_rib_cplx. tl_term_b1296_13_rib1, no gene assigned.
- 13 GTP C10H12N5O14P3 + 26 H2O + tl_term_b1296_13_rib_cplx -> 13 EF-G.GDP + 13 EF-Tu.GDP + 13 RF1_mono_inact + 13 RF3_mono.GDP_inact + 13 Rrf_mono_inact + 13 b1296 [aa] + b1296_mRNA_2 + 13 GDP C10H12N5O11P2 + 39 H+ + 39 Phosphate + 13 rib_70 + 13 thr3_tRNA. tl_term_b1296_13_rib2, no gene assigned.
- b1296_mRNA_2 -> b1296_mRNA_1 + b1296_min_slack + b1296_max_slack. b1296_CONV2, no gene assigned.
- 13 RF2_mono + 13 RF3_mono.GDP + 13 Rrf_mono + rib_70_elo2_b1296_13_cplx <-> tl_term_b1296_13_rib_cplx2. tl_term_b1296_13_rib_RF2_1, no gene assigned.
- 13 GTP C10H12N5O14P3 + 26 H2O + tl_term_b1296_13_rib_cplx2 -> 13 EF-G.GDP + 13 EF-Tu.GDP + 13 RF2_mono_inact + 13 RF3_mono.GDP_inact + 13 Rrf_mono_inact + 13 b1296 [aa] + b1296_mRNA_2 + 13 GDP C10H12N5O11P2 + 39 H+ + 39 Phosphate + 13 rib_70 + 13 thr3_tRNA. tl_term_b1296_13_rib_RF2_2, no gene assigned.
- RF1_mono + RF3_mono.GDP + Rrf_mono + rib_70_elo2_b1296_1_cplx <-> tl_term_b1296_1_rib_cplx. tl_term_b1296_1_rib1, no gene assigned.
- GTP C10H12N5O14P3 + 2 H2O + tl_term_b1296_1_rib_cplx -> EF-G.GDP + EF-Tu.GDP + RF1_mono_inact + RF3_mono.GDP_inact + Rrf_mono_inact + b1296 [aa] + b1296_mRNA_2 + GDP C10H12N5O11P2 + 3 H+ + 3 Phosphate + rib_70 + thr3_tRNA. tl_term_b1296_1_rib2, no gene assigned.
- RF2_mono + RF3_mono.GDP + Rrf_mono + rib_70_elo2_b1296_1_cplx <-> tl_term_b1296_1_rib_cplx2. tl_term_b1296_1_rib_RF2_1, no gene assigned.
- GTP C10H12N5O14P3 + 2 H2O + tl_term_b1296_1_rib_cplx2 -> EF-G.GDP + EF-Tu.GDP + RF2_mono_inact + RF3_mono.GDP_inact + Rrf_mono_inact + b1296 [aa] + b1296_mRNA_2 + GDP C10H12N5O11P2 + 3 H+ + 3 Phosphate + rib_70 + thr3_tRNA. tl_term_b1296_1_rib_RF2_2, no gene assigned.
- 27 RF1_mono + 27 RF3_mono.GDP + 27 Rrf_mono + rib_70_elo2_b1296_27_cplx <-> tl_term_b1296_27_rib_cplx. tl_term_b1296_27_rib1, no gene assigned.
- 27 GTP C10H12N5O14P3 + 54 H2O + tl_term_b1296_27_rib_cplx -> 27 EF-G.GDP + 27 EF-Tu.GDP + 27 RF1_mono_inact + 27 RF3_mono.GDP_inact + 27 Rrf_mono_inact + 27 b1296 [aa] + b1296_mRNA_2 + 27 GDP C10H12N5O11P2 + 81 H+ + 81 Phosphate + 27 rib_70 + 27 thr3_tRNA. tl_term_b1296_27_rib2, no gene assigned.
- 27 RF2_mono + 27 RF3_mono.GDP + 27 Rrf_mono + rib_70_elo2_b1296_27_cplx <-> tl_term_b1296_27_rib_cplx2. tl_term_b1296_27_rib_RF2_1, no gene assigned.
- 27 GTP C10H12N5O14P3 + 54 H2O + tl_term_b1296_27_rib_cplx2 -> 27 EF-G.GDP + 27 EF-Tu.GDP + 27 RF2_mono_inact + 27 RF3_mono.GDP_inact + 27 Rrf_mono_inact + 27 b1296 [aa] + b1296_mRNA_2 + 27 GDP C10H12N5O11P2 + 81 H+ + 81 Phosphate + 27 rib_70 + 27 thr3_tRNA. tl_term_b1296_27_rib_RF2_2, no gene assigned.
- 13 RF1_mono + 13 RF3_mono.GDP + 13 Rrf_mono + rib_70_elo2_b1297_13_cplx <-> tl_term_b1297_13_rib_cplx. tl_term_b1297_13_rib1, no gene assigned.
- 13 GTP C10H12N5O14P3 + 26 H2O + tl_term_b1297_13_rib_cplx -> 13 EF-G.GDP + 13 EF-Tu.GDP + 13 RF1_mono_inact + 13 RF3_mono.GDP_inact + 13 Rrf_mono_inact + 13 ala1_tRNA + 13 b1297 [aa] + b1297_mRNA_2 + 13 GDP C10H12N5O11P2 + 39 H+ + 39 Phosphate + 13 rib_70. tl_term_b1297_13_rib2, no gene assigned.
- b1297_mRNA_2 -> b1297_mRNA_1 + b1297_min_slack + b1297_max_slack. b1297_CONV2, no gene assigned.
- 13 RF2_mono + 13 RF3_mono.GDP + 13 Rrf_mono + rib_70_elo2_b1297_13_cplx <-> tl_term_b1297_13_rib_cplx2. tl_term_b1297_13_rib_RF2_1, no gene assigned.
- 13 GTP C10H12N5O14P3 + 26 H2O + tl_term_b1297_13_rib_cplx2 -> 13 EF-G.GDP + 13 EF-Tu.GDP + 13 RF2_mono_inact + 13 RF3_mono.GDP_inact + 13 Rrf_mono_inact + 13 ala1_tRNA + 13 b1297 [aa] + b1297_mRNA_2 + 13 GDP C10H12N5O11P2 + 39 H+ + 39 Phosphate + 13 rib_70. tl_term_b1297_13_rib_RF2_2, no gene assigned.
- RF1_mono + RF3_mono.GDP + Rrf_mono + rib_70_elo2_b1297_1_cplx <-> tl_term_b1297_1_rib_cplx. tl_term_b1297_1_rib1, no gene assigned.
- GTP C10H12N5O14P3 + 2 H2O + tl_term_b1297_1_rib_cplx -> EF-G.GDP + EF-Tu.GDP + RF1_mono_inact + RF3_mono.GDP_inact + Rrf_mono_inact + ala1_tRNA + b1297 [aa] + b1297_mRNA_2 + GDP C10H12N5O11P2 + 3 H+ + 3 Phosphate + rib_70. tl_term_b1297_1_rib2, no gene assigned.
- RF2_mono + RF3_mono.GDP + Rrf_mono + rib_70_elo2_b1297_1_cplx <-> tl_term_b1297_1_rib_cplx2. tl_term_b1297_1_rib_RF2_1, no gene assigned.
- GTP C10H12N5O14P3 + 2 H2O + tl_term_b1297_1_rib_cplx2 -> EF-G.GDP + EF-Tu.GDP + RF2_mono_inact + RF3_mono.GDP_inact + Rrf_mono_inact + ala1_tRNA + b1297 [aa] + b1297_mRNA_2 + GDP C10H12N5O11P2 + 3 H+ + 3 Phosphate + rib_70. tl_term_b1297_1_rib_RF2_2, no gene assigned.
- 27 RF1_mono + 27 RF3_mono.GDP + 27 Rrf_mono + rib_70_elo2_b1297_27_cplx <-> tl_term_b1297_27_rib_cplx. tl_term_b1297_27_rib1, no gene assigned.
- 27 GTP C10H12N5O14P3 + 54 H2O + tl_term_b1297_27_rib_cplx -> 27 EF-G.GDP + 27 EF-Tu.GDP + 27 RF1_mono_inact + 27 RF3_mono.GDP_inact + 27 Rrf_mono_inact + 27 ala1_tRNA + 27 b1297 [aa] + b1297_mRNA_2 + 27 GDP C10H12N5O11P2 + 81 H+ + 81 Phosphate + 27 rib_70. tl_term_b1297_27_rib2, no gene assigned.
- 27 RF2_mono + 27 RF3_mono.GDP + 27 Rrf_mono + rib_70_elo2_b1297_27_cplx <-> tl_term_b1297_27_rib_cplx2. tl_term_b1297_27_rib_RF2_1, no gene assigned.
- 27 GTP C10H12N5O14P3 + 54 H2O + tl_term_b1297_27_rib_cplx2 -> 27 EF-G.GDP + 27 EF-Tu.GDP + 27 RF2_mono_inact + 27 RF3_mono.GDP_inact + 27 Rrf_mono_inact + 27 ala1_tRNA + 27 b1297 [aa] + b1297_mRNA_2 + 27 GDP C10H12N5O11P2 + 81 H+ + 81 Phosphate + 27 rib_70. tl_term_b1297_27_rib_RF2_2, no gene assigned.
- 14 RF1_mono + 14 RF3_mono.GDP + 14 Rrf_mono + rib_70_elo2_b1298_14_cplx <-> tl_term_b1298_14_rib_cplx. tl_term_b1298_14_rib1, no gene assigned.
- 14 GTP C10H12N5O14P3 + 28 H2O + tl_term_b1298_14_rib_cplx -> 14 EF-G.GDP + 14 EF-Tu.GDP + 14 RF1_mono_inact + 14 RF3_mono.GDP_inact + 14 Rrf_mono_inact + 14 b1298 [aa] + b1298_mRNA_2 + 14 GDP C10H12N5O11P2 + 42 H+ + 14 leuU_tRNA + 42 Phosphate + 14 rib_70. tl_term_b1298_14_rib2, no gene assigned.
- b1298_mRNA_2 -> b1298_mRNA_1 + b1298_min_slack + b1298_max_slack. b1298_CONV2, no gene assigned.
- RF1_mono + RF3_mono.GDP + Rrf_mono + rib_70_elo2_b1298_1_cplx <-> tl_term_b1298_1_rib_cplx. tl_term_b1298_1_rib1, no gene assigned.
- GTP C10H12N5O14P3 + 2 H2O + tl_term_b1298_1_rib_cplx -> EF-G.GDP + EF-Tu.GDP + RF1_mono_inact + RF3_mono.GDP_inact + Rrf_mono_inact + b1298 [aa] + b1298_mRNA_2 + GDP C10H12N5O11P2 + 3 H+ + leuU_tRNA + 3 Phosphate + rib_70. tl_term_b1298_1_rib2, no gene assigned.
- 7 RF1_mono + 7 RF3_mono.GDP + 7 Rrf_mono + rib_70_elo2_b1298_7_cplx <-> tl_term_b1298_7_rib_cplx. tl_term_b1298_7_rib1, no gene assigned.
- 7 GTP C10H12N5O14P3 + 14 H2O + tl_term_b1298_7_rib_cplx -> 7 EF-G.GDP + 7 EF-Tu.GDP + 7 RF1_mono_inact + 7 RF3_mono.GDP_inact + 7 Rrf_mono_inact + 7 b1298 [aa] + b1298_mRNA_2 + 7 GDP C10H12N5O11P2 + 21 H+ + 7 leuU_tRNA + 21 Phosphate + 7 rib_70. tl_term_b1298_7_rib2, no gene assigned.
- 10 RF1_mono + 10 RF3_mono.GDP + 10 Rrf_mono + rib_70_elo2_b1299_10_cplx <-> tl_term_b1299_10_rib_cplx. tl_term_b1299_10_rib1, no gene assigned.
- 10 GTP C10H12N5O14P3 + 20 H2O + tl_term_b1299_10_rib_cplx -> 10 EF-G.GDP + 10 EF-Tu.GDP + 10 RF1_mono_inact + 10 RF3_mono.GDP_inact + 10 Rrf_mono_inact + 10 b1299 [aa] + b1299_mRNA_2 + 10 GDP C10H12N5O11P2 + 30 H+ + 10 phe1_tRNA + 30 Phosphate + 10 rib_70. tl_term_b1299_10_rib2, no gene assigned.
- b1299_mRNA_2 -> b1299_mRNA_1 + b1299_min_slack + b1299_max_slack. b1299_CONV2, no gene assigned.
- 10 RF2_mono + 10 RF3_mono.GDP + 10 Rrf_mono + rib_70_elo2_b1299_10_cplx <-> tl_term_b1299_10_rib_cplx2. tl_term_b1299_10_rib_RF2_1, no gene assigned.
- 10 GTP C10H12N5O14P3 + 20 H2O + tl_term_b1299_10_rib_cplx2 -> 10 EF-G.GDP + 10 EF-Tu.GDP + 10 RF2_mono_inact + 10 RF3_mono.GDP_inact + 10 Rrf_mono_inact + 10 b1299 [aa] + b1299_mRNA_2 + 10 GDP C10H12N5O11P2 + 30 H+ + 10 phe1_tRNA + 30 Phosphate + 10 rib_70. tl_term_b1299_10_rib_RF2_2, no gene assigned.
- RF1_mono + RF3_mono.GDP + Rrf_mono + rib_70_elo2_b1299_1_cplx <-> tl_term_b1299_1_rib_cplx. tl_term_b1299_1_rib1, no gene assigned.
- GTP C10H12N5O14P3 + 2 H2O + tl_term_b1299_1_rib_cplx -> EF-G.GDP + EF-Tu.GDP + RF1_mono_inact + RF3_mono.GDP_inact + Rrf_mono_inact + b1299 [aa] + b1299_mRNA_2 + GDP C10H12N5O11P2 + 3 H+ + phe1_tRNA + 3 Phosphate + rib_70. tl_term_b1299_1_rib2, no gene assigned.
- RF2_mono + RF3_mono.GDP + Rrf_mono + rib_70_elo2_b1299_1_cplx <-> tl_term_b1299_1_rib_cplx2. tl_term_b1299_1_rib_RF2_1, no gene assigned.
- GTP C10H12N5O14P3 + 2 H2O + tl_term_b1299_1_rib_cplx2 -> EF-G.GDP + EF-Tu.GDP + RF2_mono_inact + RF3_mono.GDP_inact + Rrf_mono_inact + b1299 [aa] + b1299_mRNA_2 + GDP C10H12N5O11P2 + 3 H+ + phe1_tRNA + 3 Phosphate + rib_70. tl_term_b1299_1_rib_RF2_2, no gene assigned.
- 5 RF1_mono + 5 RF3_mono.GDP + 5 Rrf_mono + rib_70_elo2_b1299_5_cplx <-> tl_term_b1299_5_rib_cplx. tl_term_b1299_5_rib1, no gene assigned.
- 5 GTP C10H12N5O14P3 + 10 H2O + tl_term_b1299_5_rib_cplx -> 5 EF-G.GDP + 5 EF-Tu.GDP + 5 RF1_mono_inact + 5 RF3_mono.GDP_inact + 5 Rrf_mono_inact + 5 b1299 [aa] + b1299_mRNA_2 + 5 GDP C10H12N5O11P2 + 15 H+ + 5 phe1_tRNA + 15 Phosphate + 5 rib_70. tl_term_b1299_5_rib2, no gene assigned.
- 5 RF2_mono + 5 RF3_mono.GDP + 5 Rrf_mono + rib_70_elo2_b1299_5_cplx <-> tl_term_b1299_5_rib_cplx2. tl_term_b1299_5_rib_RF2_1, no gene assigned.
- 5 GTP C10H12N5O14P3 + 10 H2O + tl_term_b1299_5_rib_cplx2 -> 5 EF-G.GDP + 5 EF-Tu.GDP + 5 RF2_mono_inact + 5 RF3_mono.GDP_inact + 5 Rrf_mono_inact + 5 b1299 [aa] + b1299_mRNA_2 + 5 GDP C10H12N5O11P2 + 15 H+ + 5 phe1_tRNA + 15 Phosphate + 5 rib_70. tl_term_b1299_5_rib_RF2_2, no gene assigned.
- 14 RF1_mono + 14 RF3_mono.GDP + 14 Rrf_mono + rib_70_elo2_b1300_14_cplx <-> tl_term_b1300_14_rib_cplx. tl_term_b1300_14_rib1, no gene assigned.
- 14 GTP C10H12N5O14P3 + 28 H2O + tl_term_b1300_14_rib_cplx -> 14 EF-G.GDP + 14 EF-Tu.GDP + 14 RF1_mono_inact + 14 RF3_mono.GDP_inact + 14 Rrf_mono_inact + 14 ala2_tRNA + 14 b1300 [aa] + b1300_mRNA_2 + 14 GDP C10H12N5O11P2 + 42 H+ + 42 Phosphate + 14 rib_70. tl_term_b1300_14_rib2, no gene assigned.
- b1300_mRNA_2 -> b1300_mRNA_1 + b1300_min_slack + b1300_max_slack. b1300_CONV2, no gene assigned.
- RF1_mono + RF3_mono.GDP + Rrf_mono + rib_70_elo2_b1300_1_cplx <-> tl_term_b1300_1_rib_cplx. tl_term_b1300_1_rib1, no gene assigned.
- GTP C10H12N5O14P3 + 2 H2O + tl_term_b1300_1_rib_cplx -> EF-G.GDP + EF-Tu.GDP + RF1_mono_inact + RF3_mono.GDP_inact + Rrf_mono_inact + ala2_tRNA + b1300 [aa] + b1300_mRNA_2 + GDP C10H12N5O11P2 + 3 H+ + 3 Phosphate + rib_70. tl_term_b1300_1_rib2, no gene assigned.
- 29 RF1_mono + 29 RF3_mono.GDP + 29 Rrf_mono + rib_70_elo2_b1300_29_cplx <-> tl_term_b1300_29_rib_cplx. tl_term_b1300_29_rib1, no gene assigned.
- 29 GTP C10H12N5O14P3 + 58 H2O + tl_term_b1300_29_rib_cplx -> 29 EF-G.GDP + 29 EF-Tu.GDP + 29 RF1_mono_inact + 29 RF3_mono.GDP_inact + 29 Rrf_mono_inact + 29 ala2_tRNA + 29 b1300 [aa] + b1300_mRNA_2 + 29 GDP C10H12N5O11P2 + 87 H+ + 87 Phosphate + 29 rib_70. tl_term_b1300_29_rib2, no gene assigned.
- 12 RF1_mono + 12 RF3_mono.GDP + 12 Rrf_mono + rib_70_elo2_b1301_12_cplx <-> tl_term_b1301_12_rib_cplx. tl_term_b1301_12_rib1, no gene assigned.
- 12 GTP C10H12N5O14P3 + 24 H2O + tl_term_b1301_12_rib_cplx -> 12 EF-G.GDP + 12 EF-Tu.GDP + 12 RF1_mono_inact + 12 RF3_mono.GDP_inact + 12 Rrf_mono_inact + 12 b1301 [aa] + b1301_mRNA_2 + 12 GDP C10H12N5O11P2 + 36 H+ + 36 Phosphate + 12 rib_70 + 12 val3_tRNA. tl_term_b1301_12_rib2, no gene assigned.
- b1301_mRNA_2 -> b1301_mRNA_1 + b1301_min_slack + b1301_max_slack. b1301_CONV2, no gene assigned.
- 12 RF2_mono + 12 RF3_mono.GDP + 12 Rrf_mono + rib_70_elo2_b1301_12_cplx <-> tl_term_b1301_12_rib_cplx2. tl_term_b1301_12_rib_RF2_1, no gene assigned.
- 12 GTP C10H12N5O14P3 + 24 H2O + tl_term_b1301_12_rib_cplx2 -> 12 EF-G.GDP + 12 EF-Tu.GDP + 12 RF2_mono_inact + 12 RF3_mono.GDP_inact + 12 Rrf_mono_inact + 12 b1301 [aa] + b1301_mRNA_2 + 12 GDP C10H12N5O11P2 + 36 H+ + 36 Phosphate + 12 rib_70 + 12 val3_tRNA. tl_term_b1301_12_rib_RF2_2, no gene assigned.
- RF1_mono + RF3_mono.GDP + Rrf_mono + rib_70_elo2_b1301_1_cplx <-> tl_term_b1301_1_rib_cplx. tl_term_b1301_1_rib1, no gene assigned.
- GTP C10H12N5O14P3 + 2 H2O + tl_term_b1301_1_rib_cplx -> EF-G.GDP + EF-Tu.GDP + RF1_mono_inact + RF3_mono.GDP_inact + Rrf_mono_inact + b1301 [aa] + b1301_mRNA_2 + GDP C10H12N5O11P2 + 3 H+ + 3 Phosphate + rib_70 + val3_tRNA. tl_term_b1301_1_rib2, no gene assigned.
- RF2_mono + RF3_mono.GDP + Rrf_mono + rib_70_elo2_b1301_1_cplx <-> tl_term_b1301_1_rib_cplx2. tl_term_b1301_1_rib_RF2_1, no gene assigned.
- GTP C10H12N5O14P3 + 2 H2O + tl_term_b1301_1_rib_cplx2 -> EF-G.GDP + EF-Tu.GDP + RF2_mono_inact + RF3_mono.GDP_inact + Rrf_mono_inact + b1301 [aa] + b1301_mRNA_2 + GDP C10H12N5O11P2 + 3 H+ + 3 Phosphate + rib_70 + val3_tRNA. tl_term_b1301_1_rib_RF2_2, no gene assigned.
- 25 RF1_mono + 25 RF3_mono.GDP + 25 Rrf_mono + rib_70_elo2_b1301_25_cplx <-> tl_term_b1301_25_rib_cplx. tl_term_b1301_25_rib1, no gene assigned.
- 25 GTP C10H12N5O14P3 + 50 H2O + tl_term_b1301_25_rib_cplx -> 25 EF-G.GDP + 25 EF-Tu.GDP + 25 RF1_mono_inact + 25 RF3_mono.GDP_inact + 25 Rrf_mono_inact + 25 b1301 [aa] + b1301_mRNA_2 + 25 GDP C10H12N5O11P2 + 75 H+ + 75 Phosphate + 25 rib_70 + 25 val3_tRNA. tl_term_b1301_25_rib2, no gene assigned.
- 25 RF2_mono + 25 RF3_mono.GDP + 25 Rrf_mono + rib_70_elo2_b1301_25_cplx <-> tl_term_b1301_25_rib_cplx2. tl_term_b1301_25_rib_RF2_1, no gene assigned.
- 25 GTP C10H12N5O14P3 + 50 H2O + tl_term_b1301_25_rib_cplx2 -> 25 EF-G.GDP + 25 EF-Tu.GDP + 25 RF2_mono_inact + 25 RF3_mono.GDP_inact + 25 Rrf_mono_inact + 25 b1301 [aa] + b1301_mRNA_2 + 25 GDP C10H12N5O11P2 + 75 H+ + 75 Phosphate + 25 rib_70 + 25 val3_tRNA. tl_term_b1301_25_rib_RF2_2, no gene assigned.
- 12 RF1_mono + 12 RF3_mono.GDP + 12 Rrf_mono + rib_70_elo2_b1302_12_cplx <-> tl_term_b1302_12_rib_cplx. tl_term_b1302_12_rib1, no gene assigned.
- 12 GTP C10H12N5O14P3 + 24 H2O + tl_term_b1302_12_rib_cplx -> 12 EF-G.GDP + 12 EF-Tu.GDP + 12 RF1_mono_inact + 12 RF3_mono.GDP_inact + 12 Rrf_mono_inact + 12 asp1_tRNA + 12 b1302 [aa] + b1302_mRNA_2 + 12 GDP C10H12N5O11P2 + 36 H+ + 36 Phosphate + 12 rib_70. tl_term_b1302_12_rib2, no gene assigned.
- b1302_mRNA_2 -> b1302_mRNA_1 + b1302_min_slack + b1302_max_slack. b1302_CONV2, no gene assigned.
- 12 RF2_mono + 12 RF3_mono.GDP + 12 Rrf_mono + rib_70_elo2_b1302_12_cplx <-> tl_term_b1302_12_rib_cplx2. tl_term_b1302_12_rib_RF2_1, no gene assigned.
- 12 GTP C10H12N5O14P3 + 24 H2O + tl_term_b1302_12_rib_cplx2 -> 12 EF-G.GDP + 12 EF-Tu.GDP + 12 RF2_mono_inact + 12 RF3_mono.GDP_inact + 12 Rrf_mono_inact + 12 asp1_tRNA + 12 b1302 [aa] + b1302_mRNA_2 + 12 GDP C10H12N5O11P2 + 36 H+ + 36 Phosphate + 12 rib_70. tl_term_b1302_12_rib_RF2_2, no gene assigned.
- RF1_mono + RF3_mono.GDP + Rrf_mono + rib_70_elo2_b1302_1_cplx <-> tl_term_b1302_1_rib_cplx. tl_term_b1302_1_rib1, no gene assigned.
- GTP C10H12N5O14P3 + 2 H2O + tl_term_b1302_1_rib_cplx -> EF-G.GDP + EF-Tu.GDP + RF1_mono_inact + RF3_mono.GDP_inact + Rrf_mono_inact + asp1_tRNA + b1302 [aa] + b1302_mRNA_2 + GDP C10H12N5O11P2 + 3 H+ + 3 Phosphate + rib_70. tl_term_b1302_1_rib2, no gene assigned.
- RF2_mono + RF3_mono.GDP + Rrf_mono + rib_70_elo2_b1302_1_cplx <-> tl_term_b1302_1_rib_cplx2. tl_term_b1302_1_rib_RF2_1, no gene assigned.
- GTP C10H12N5O14P3 + 2 H2O + tl_term_b1302_1_rib_cplx2 -> EF-G.GDP + EF-Tu.GDP + RF2_mono_inact + RF3_mono.GDP_inact + Rrf_mono_inact + asp1_tRNA + b1302 [aa] + b1302_mRNA_2 + GDP C10H12N5O11P2 + 3 H+ + 3 Phosphate + rib_70. tl_term_b1302_1_rib_RF2_2, no gene assigned.
- 24 RF1_mono + 24 RF3_mono.GDP + 24 Rrf_mono + rib_70_elo2_b1302_24_cplx <-> tl_term_b1302_24_rib_cplx. tl_term_b1302_24_rib1, no gene assigned.
- 24 GTP C10H12N5O14P3 + 48 H2O + tl_term_b1302_24_rib_cplx -> 24 EF-G.GDP + 24 EF-Tu.GDP + 24 RF1_mono_inact + 24 RF3_mono.GDP_inact + 24 Rrf_mono_inact + 24 asp1_tRNA + 24 b1302 [aa] + b1302_mRNA_2 + 24 GDP C10H12N5O11P2 + 72 H+ + 72 Phosphate + 24 rib_70. tl_term_b1302_24_rib2, no gene assigned.
- 24 RF2_mono + 24 RF3_mono.GDP + 24 Rrf_mono + rib_70_elo2_b1302_24_cplx <-> tl_term_b1302_24_rib_cplx2. tl_term_b1302_24_rib_RF2_1, no gene assigned.
- 24 GTP C10H12N5O14P3 + 48 H2O + tl_term_b1302_24_rib_cplx2 -> 24 EF-G.GDP + 24 EF-Tu.GDP + 24 RF2_mono_inact + 24 RF3_mono.GDP_inact + 24 Rrf_mono_inact + 24 asp1_tRNA + 24 b1302 [aa] + b1302_mRNA_2 + 24 GDP C10H12N5O11P2 + 72 H+ + 72 Phosphate + 24 rib_70. tl_term_b1302_24_rib_RF2_2, no gene assigned.
- 13 RF1_mono + 13 RF3_mono.GDP + 13 Rrf_mono + rib_70_elo2_b1304_13_cplx <-> tl_term_b1304_13_rib_cplx. tl_term_b1304_13_rib1, no gene assigned.
- 13 GTP C10H12N5O14P3 + 26 H2O + tl_term_b1304_13_rib_cplx -> 13 EF-G.GDP + 13 EF-Tu.GDP + 13 RF1_mono_inact + 13 RF3_mono.GDP_inact + 13 Rrf_mono_inact + 13 b1304 [aa] + b1304_mRNA_2 + 13 GDP C10H12N5O11P2 + 13 gln2_tRNA + 39 H+ + 39 Phosphate + 13 rib_70. tl_term_b1304_13_rib2, no gene assigned.
- b1304_mRNA_2 -> b1304_mRNA_1 + b1304_min_slack + b1304_max_slack. b1304_CONV2, no gene assigned.
- 13 RF2_mono + 13 RF3_mono.GDP + 13 Rrf_mono + rib_70_elo2_b1304_13_cplx <-> tl_term_b1304_13_rib_cplx2. tl_term_b1304_13_rib_RF2_1, no gene assigned.
- 13 GTP C10H12N5O14P3 + 26 H2O + tl_term_b1304_13_rib_cplx2 -> 13 EF-G.GDP + 13 EF-Tu.GDP + 13 RF2_mono_inact + 13 RF3_mono.GDP_inact + 13 Rrf_mono_inact + 13 b1304 [aa] + b1304_mRNA_2 + 13 GDP C10H12N5O11P2 + 13 gln2_tRNA + 39 H+ + 39 Phosphate + 13 rib_70. tl_term_b1304_13_rib_RF2_2, no gene assigned.
- RF1_mono + RF3_mono.GDP + Rrf_mono + rib_70_elo2_b1304_1_cplx <-> tl_term_b1304_1_rib_cplx. tl_term_b1304_1_rib1, no gene assigned.
- GTP C10H12N5O14P3 + 2 H2O + tl_term_b1304_1_rib_cplx -> EF-G.GDP + EF-Tu.GDP + RF1_mono_inact + RF3_mono.GDP_inact + Rrf_mono_inact + b1304 [aa] + b1304_mRNA_2 + GDP C10H12N5O11P2 + gln2_tRNA + 3 H+ + 3 Phosphate + rib_70. tl_term_b1304_1_rib2, no gene assigned.
- RF2_mono + RF3_mono.GDP + Rrf_mono + rib_70_elo2_b1304_1_cplx <-> tl_term_b1304_1_rib_cplx2. tl_term_b1304_1_rib_RF2_1, no gene assigned.
- GTP C10H12N5O14P3 + 2 H2O + tl_term_b1304_1_rib_cplx2 -> EF-G.GDP + EF-Tu.GDP + RF2_mono_inact + RF3_mono.GDP_inact + Rrf_mono_inact + b1304 [aa] + b1304_mRNA_2 + GDP C10H12N5O11P2 + gln2_tRNA + 3 H+ + 3 Phosphate + rib_70. tl_term_b1304_1_rib_RF2_2, no gene assigned.
- 6 RF1_mono + 6 RF3_mono.GDP + 6 Rrf_mono + rib_70_elo2_b1304_6_cplx <-> tl_term_b1304_6_rib_cplx. tl_term_b1304_6_rib1, no gene assigned.
- 6 GTP C10H12N5O14P3 + 12 H2O + tl_term_b1304_6_rib_cplx -> 6 EF-G.GDP + 6 EF-Tu.GDP + 6 RF1_mono_inact + 6 RF3_mono.GDP_inact + 6 Rrf_mono_inact + 6 b1304 [aa] + b1304_mRNA_2 + 6 GDP C10H12N5O11P2 + 6 gln2_tRNA + 18 H+ + 18 Phosphate + 6 rib_70. tl_term_b1304_6_rib2, no gene assigned.
- 6 RF2_mono + 6 RF3_mono.GDP + 6 Rrf_mono + rib_70_elo2_b1304_6_cplx <-> tl_term_b1304_6_rib_cplx2. tl_term_b1304_6_rib_RF2_1, no gene assigned.
- 6 GTP C10H12N5O14P3 + 12 H2O + tl_term_b1304_6_rib_cplx2 -> 6 EF-G.GDP + 6 EF-Tu.GDP + 6 RF2_mono_inact + 6 RF3_mono.GDP_inact + 6 Rrf_mono_inact + 6 b1304 [aa] + b1304_mRNA_2 + 6 GDP C10H12N5O11P2 + 6 gln2_tRNA + 18 H+ + 18 Phosphate + 6 rib_70. tl_term_b1304_6_rib_RF2_2, no gene assigned.
- RF1_mono + RF3_mono.GDP + Rrf_mono + rib_70_elo2_b1305_1_cplx <-> tl_term_b1305_1_rib_cplx. tl_term_b1305_1_rib1, no gene assigned.
- GTP C10H12N5O14P3 + 2 H2O + tl_term_b1305_1_rib_cplx -> EF-G.GDP + EF-Tu.GDP + RF1_mono_inact + RF3_mono.GDP_inact + Rrf_mono_inact + arg1_tRNA + b1305 [aa] + b1305_mRNA_2 + GDP C10H12N5O11P2 + 3 H+ + 3 Phosphate + rib_70. tl_term_b1305_1_rib2, no gene assigned.
- b1305_mRNA_2 -> b1305_mRNA_1 + b1305_min_slack + b1305_max_slack. b1305_CONV2, no gene assigned.
- RF2_mono + RF3_mono.GDP + Rrf_mono + rib_70_elo2_b1305_1_cplx <-> tl_term_b1305_1_rib_cplx2. tl_term_b1305_1_rib_RF2_1, no gene assigned.
- GTP C10H12N5O14P3 + 2 H2O + tl_term_b1305_1_rib_cplx2 -> EF-G.GDP + EF-Tu.GDP + RF2_mono_inact + RF3_mono.GDP_inact + Rrf_mono_inact + arg1_tRNA + b1305 [aa] + b1305_mRNA_2 + GDP C10H12N5O11P2 + 3 H+ + 3 Phosphate + rib_70. tl_term_b1305_1_rib_RF2_2, no gene assigned.
- 2 RF1_mono + 2 RF3_mono.GDP + 2 Rrf_mono + rib_70_elo2_b1305_2_cplx <-> tl_term_b1305_2_rib_cplx. tl_term_b1305_2_rib1, no gene assigned.
- 2 GTP C10H12N5O14P3 + 4 H2O + tl_term_b1305_2_rib_cplx -> 2 EF-G.GDP + 2 EF-Tu.GDP + 2 RF1_mono_inact + 2 RF3_mono.GDP_inact + 2 Rrf_mono_inact + 2 arg1_tRNA + 2 b1305 [aa] + b1305_mRNA_2 + 2 GDP C10H12N5O11P2 + 6 H+ + 6 Phosphate + 2 rib_70. tl_term_b1305_2_rib2, no gene assigned.
- 2 RF2_mono + 2 RF3_mono.GDP + 2 Rrf_mono + rib_70_elo2_b1305_2_cplx <-> tl_term_b1305_2_rib_cplx2. tl_term_b1305_2_rib_RF2_1, no gene assigned.
- 2 GTP C10H12N5O14P3 + 4 H2O + tl_term_b1305_2_rib_cplx2 -> 2 EF-G.GDP + 2 EF-Tu.GDP + 2 RF2_mono_inact + 2 RF3_mono.GDP_inact + 2 Rrf_mono_inact + 2 arg1_tRNA + 2 b1305 [aa] + b1305_mRNA_2 + 2 GDP C10H12N5O11P2 + 6 H+ + 6 Phosphate + 2 rib_70. tl_term_b1305_2_rib_RF2_2, no gene assigned.
- 4 RF1_mono + 4 RF3_mono.GDP + 4 Rrf_mono + rib_70_elo2_b1305_4_cplx <-> tl_term_b1305_4_rib_cplx. tl_term_b1305_4_rib1, no gene assigned.
- 4 GTP C10H12N5O14P3 + 8 H2O + tl_term_b1305_4_rib_cplx -> 4 EF-G.GDP + 4 EF-Tu.GDP + 4 RF1_mono_inact + 4 RF3_mono.GDP_inact + 4 Rrf_mono_inact + 4 arg1_tRNA + 4 b1305 [aa] + b1305_mRNA_2 + 4 GDP C10H12N5O11P2 + 12 H+ + 12 Phosphate + 4 rib_70. tl_term_b1305_4_rib2, no gene assigned.
- 4 RF2_mono + 4 RF3_mono.GDP + 4 Rrf_mono + rib_70_elo2_b1305_4_cplx <-> tl_term_b1305_4_rib_cplx2. tl_term_b1305_4_rib_RF2_1, no gene assigned.
- 4 GTP C10H12N5O14P3 + 8 H2O + tl_term_b1305_4_rib_cplx2 -> 4 EF-G.GDP + 4 EF-Tu.GDP + 4 RF2_mono_inact + 4 RF3_mono.GDP_inact + 4 Rrf_mono_inact + 4 arg1_tRNA + 4 b1305 [aa] + b1305_mRNA_2 + 4 GDP C10H12N5O11P2 + 12 H+ + 12 Phosphate + 4 rib_70. tl_term_b1305_4_rib_RF2_2, no gene assigned.
- RF1_mono + RF3_mono.GDP + Rrf_mono + rib_70_elo2_b1306_1_cplx <-> tl_term_b1306_1_rib_cplx. tl_term_b1306_1_rib1, no gene assigned.
- GTP C10H12N5O14P3 + 2 H2O + tl_term_b1306_1_rib_cplx -> EF-G.GDP + EF-Tu.GDP + RF1_mono_inact + RF3_mono.GDP_inact + Rrf_mono_inact + b1306 [aa] + b1306_mRNA_2 + GDP C10H12N5O11P2 + 3 H+ + leu1_tRNA + 3 Phosphate + rib_70. tl_term_b1306_1_rib2, no gene assigned.
- b1306_mRNA_2 -> b1306_mRNA_1 + b1306_min_slack + b1306_max_slack. b1306_CONV2, no gene assigned.
- 3 RF1_mono + 3 RF3_mono.GDP + 3 Rrf_mono + rib_70_elo2_b1306_3_cplx <-> tl_term_b1306_3_rib_cplx. tl_term_b1306_3_rib1, no gene assigned.
- 3 GTP C10H12N5O14P3 + 6 H2O + tl_term_b1306_3_rib_cplx -> 3 EF-G.GDP + 3 EF-Tu.GDP + 3 RF1_mono_inact + 3 RF3_mono.GDP_inact + 3 Rrf_mono_inact + 3 b1306 [aa] + b1306_mRNA_2 + 3 GDP C10H12N5O11P2 + 9 H+ + 3 leu1_tRNA + 9 Phosphate + 3 rib_70. tl_term_b1306_3_rib2, no gene assigned.
- 7 RF1_mono + 7 RF3_mono.GDP + 7 Rrf_mono + rib_70_elo2_b1306_7_cplx <-> tl_term_b1306_7_rib_cplx. tl_term_b1306_7_rib1, no gene assigned.
- 7 GTP C10H12N5O14P3 + 14 H2O + tl_term_b1306_7_rib_cplx -> 7 EF-G.GDP + 7 EF-Tu.GDP + 7 RF1_mono_inact + 7 RF3_mono.GDP_inact + 7 Rrf_mono_inact + 7 b1306 [aa] + b1306_mRNA_2 + 7 GDP C10H12N5O11P2 + 21 H+ + 7 leu1_tRNA + 21 Phosphate + 7 rib_70. tl_term_b1306_7_rib2, no gene assigned.
- RF1_mono + RF3_mono.GDP + Rrf_mono + rib_70_elo2_b1307_1_cplx <-> tl_term_b1307_1_rib_cplx. tl_term_b1307_1_rib1, no gene assigned.